K_pneumonieae_rBioNet (opencobra/cobratoolbox): Folate Metabolism
Organism: Klebsiella pneumoniae subsp. pneumoniae MGH 78578
6 reactions and 8 genes.

1. Glycolaldehyde dehydrogenase, EC 1.2.1.21
   H2O + NAD+ + Glycolaldehyde → 2 H+ + NADH + Glycolate  (cytosol)
   Genes: KPN_01501

2. formyltetrahydrofolate deformylase, EC 3.5.1.10
   H2O + 10-Formyltetrahydrofolate → H+ + 5,6,7,8-Tetrahydrofolate + Formate  (cytosol)
   Genes: KPN_02206

3. Glycine Cleavage System, EC 1.4.4.2, 1.8.1.4, 2.1.2.10
   NAD+ + 5,6,7,8-Tetrahydrofolate + Glycine → NADH + CO2 + Ammonium + 5,10-Methylenetetrahydrofolate  (cytosol)
   Genes: KPN_03340 and KPN_00120 and KPN_03339 and KPN_03341

4. methylenetetrahydrofolate dehydrogenase (NADP), EC 1.5.1.5
   NADP+ + 5,10-Methylenetetrahydrofolate ⇌ NADPH + 5,10-Methenyltetrahydrofolate  (cytosol)
   Genes: KPN_00484

5. methenyltetrahydrofolate cyclohydrolase, EC 1.5.1.15, 3.5.4.9
   H2O + 5,10-Methenyltetrahydrofolate ⇌ H+ + 10-Formyltetrahydrofolate  (cytosol)
   Genes: KPN_00484

6. 5,10-methylenetetrahydrofolate reductase (NADH), EC 1.5.1.20
   2 H+ + NADH + 5,10-Methylenetetrahydrofolate → NAD+ + 5-Methyltetrahydrofolate  (cytosol)
   Genes: KPN_04239